Arginine and proline metabolism in Streptococcus agalactiae GB00932
Subsystem of AGORA2 Streptococcus agalactiae GB00932, a genome-scale metabolic model of Streptococcus agalactiae GB00932, version 2.01. It holds 19 reactions and 25 genes.

- 1-Pyrroline-4-hydroxy-2-carboxylate + Water + proton <=> 2,5-Dioxopentanoate + Ammonium in the cytosol. 1-Pyrroline-4-hydroxy-2-carboxylate aminohydrolase (decyclizing) (EC 3.5.4.22), encoded by SAG0363_RS114895.
- 5-Deoxyadenosine + Water => 5-deoxyribose + Adenine in the cytosol. 5-deoxyadenosine nuclosidase, no gene assigned.
- S-Adenosyl-L-methionine + proton => S-Adenosylmethioninamine + Carbon dioxide in the cytosol. Adenosylmethionine Decarboxylase (EC 4.1.1.50), no gene assigned.
- 4-Aminobutanoate + L-arginine <=> 4-Guanidinobutanoate + Ornithine in the cytosol. L-Arginine:glycine amidinotransferase, encoded by SAG0363_RS113550 or fsa [WP_000873297.1] or SAG0363_RS110365.
- 2-Oxoglutarate + Ornithine => L-Glutamate 5-semialdehyde + L-glutamate in the cytosol. ornithine transaminase (EC 2.6.1.13), no gene assigned.
- L-Glutamate 5-phosphate + proton + Nicotinamide adenine dinucleotide phosphate - reduced <=> L-Glutamate 5-semialdehyde + Nicotinamide adenine dinucleotide phosphate + hydrogenphosphate in the cytosol. Glutamate-5-semialdehyde dehydrogenase, reversible (EC 1.2.1.41), encoded by 1154954.3.1333.peg.
- ATP + L-glutamate => ADP + L-Glutamate 5-phosphate in the cytosol. glutamate 5-kinase (EC 2.7.2.11), encoded by 1154954.3.1334.peg.
- L-arginine + Water => L-citrulline + Ammonium in the cytosol. Arginine deiminase (EC 3.5.3.6), encoded by (SAG0363_RS116390 or WP_000194841.1) or (SAG0363_RS116390 or WP_000194841.1).
- ATP + Carbon dioxide + Ammonium <=> ADP + Carbamoyl phosphate + 2 proton in the cytosol. Carbamate kinase (EC 2.7.2.2), encoded by arcC [WP_001074357.1] or SAG0363_RS116370 or WP_000237848.1 or SAG0363_RS116575.
- N(2)-acetyl-L-ornithine + Carbamoyl phosphate => N-Acetyl-L-citrulline + hydrogenphosphate in the cytosol. N-acetylornithine carbamoyltransferase (EC 2.1.3.9), encoded by WP_000141871.1 or SAG0363_RS113295 or WP_001203828.1.
- creatinine + Water + proton <=> N-Methylhydantoin + Ammonium in the cytosol. Creatinine iminohydrolase, encoded by SAG0363_RS114885.
- 2-Oxoglutarate + erythro-4-hydroxy-L-glutamate(1-) => 4-hydroxy-2-oxoglutarate(2-) + L-glutamate in the cytosol. L-Erythro-4-Hydroxyglutamate:2-Oxoglutarate Aminotransferase (EC 2.6.1.1), encoded by QOR44_RS02875 [WP_000221826.1] or SAG0363_RS119110.
- 4-hydroxy-2-oxoglutarate(2-) <=> glyoxylate + Pyruvate in the cytosol. 2-dehydro-3-deoxy-phosphogluconate aldolase (EC 4.1.2.14), encoded by ((SAG0363_RS116115 or SAG0363_RS115115) and (SAG0363_RS115115 or SAG0363_RS116115)) or (SAG0363_RS116115 or SAG0363_RS115115).
- gamma-glutamyl-gamma-butyraldehyde + Water + Nicotinamide adenine dinucleotide phosphate <=> gamma-glutamyl-gamma aminobutyric acid + 2 proton + Nicotinamide adenine dinucleotide phosphate - reduced in the cytosol. gamma-glutamyl-gamma aminobutyric acid dehydrogenase (EC 1.2.1.-), encoded by WP_000542452.1 or SAG0363_RS112445.
- gamma-glutamyl-gamma-butyraldehyde + Water + Nicotinamide adenine dinucleotide <=> gamma-glutamyl-gamma aminobutyric acid + 2 proton + Nicotinamide adenine dinucleotide - reduced in the cytosol. Gamma-glutamyl-gamma aminobutyric acid dehydrogenase, NAD (EC 1.2.1.-), encoded by SAG0363_RS112445 or WP_000542452.1.
- 5-Methylthioadenosine + Water => 5-Methylthio-D-ribose + Adenine in the cytosol. methylthioadenosine nucleosidase (EC 3.2.2.16), encoded by SAG0363_RS111645 and SAG0363_RS111645.
- Nicotinamide adenine dinucleotide phosphate + L-proline <=> 1-Pyrroline-5-carboxylate + 2 proton + Nicotinamide adenine dinucleotide phosphate - reduced in the cytosol. L-ProlineNADP+ 5-oxidoreductase (EC 1.5.1.2), encoded by SAG0363_RS117020 or proC [WP_001867096.1].
- Nicotinamide adenine dinucleotide + L-proline => 1-Pyrroline-5-carboxylate + 2 proton + Nicotinamide adenine dinucleotide - reduced in the cytosol. L-ProlineNAD+ 5-Oxidoreductase (EC 1.5.1.2, 1.5.99.8), encoded by proC [WP_001867096.1] or SAG0363_RS117020.
- 2 Water + 2 proton + N2-Succinyl-L-arginine => Carbon dioxide + 2 Ammonium + N2-Succinyl-L-ornithine in the cytosol. Succinylarginine dihydrolase (EC 2.6.1.69), encoded by WP_000194841.1 or SAG0363_RS116390.